Transport, nucleus in Yarrowia lipolytica
Subsystem of Genome-scale model of Yarrowia lipolytica W29 (yhong075-sketch/iyali26_gem), a genome-scale metabolic model of Yarrowia lipolytica. It holds 32 reactions and 1 gene.

- myo-inositol 1,3,4,5,6-pentakisphosphate [cytoplasm] <=> myo-inositol 1,3,4,5,6-pentakisphosphate [nucleus]. 1D-myo-inositol 1,3,4,5,6-pentakisphosphate diffusion, no gene assigned.
- 2-oxoglutarate [cytoplasm] <=> 2-oxoglutarate [nucleus]. 2-oxoglutarate transport, no gene assigned.
- acetate [cytoplasm] <=> acetate [nucleus]. acetate transport, no gene assigned.
- acetyl-CoA [cytoplasm] <=> acetyl-CoA [nucleus]. acetyl-CoA transport, no gene assigned.
- ADP [cytoplasm] <=> ADP [nucleus]. ADP transport, no gene assigned.
- AMP [nucleus] <=> AMP [cytoplasm]. AMP transport, no gene assigned.
- ATP [cytoplasm] <=> ATP [nucleus]. ATP diffusion, no gene assigned.
- H2O + CO2 <=> H+_p+1 + bicarbonate in the nucleus. bicarbonate formation, encoded by YALI1_F28274g.
- bicarbonate [cytoplasm] <=> bicarbonate [nucleus]. bicarbonate transport, no gene assigned.
- H+_p+1 [cytoplasm] <=> H+_p+1 [nucleus]. H+ diffusion, no gene assigned.
- CDP [cytoplasm] <=> CDP [nucleus]. CDP transport, no gene assigned.
- CO2 [nucleus] <=> CO2 [cytoplasm]. CO2 transport, no gene assigned.
- CoA [cytoplasm] <=> CoA [nucleus]. coenzyme A transport, no gene assigned.
- dADP [cytoplasm] <=> dADP [nucleus]. dADP transport, no gene assigned.
- dCDP [cytoplasm] <=> dCDP [nucleus]. dCDP transport, no gene assigned.
- deamido-NAD(+) [cytoplasm] <=> deamido-NAD(+) [nucleus]. deamino-NAD+ diffusion, no gene assigned.
- dGDP [cytoplasm] <=> dGDP [nucleus]. dGDP transport, no gene assigned.
- dUDP [cytoplasm] <=> dUDP [nucleus]. dUDP diffusion, no gene assigned.
- dUMP [cytoplasm] <=> dUMP [nucleus]. dUMP transport, no gene assigned.
- GDP [cytoplasm] <=> GDP [nucleus]. GDP transport, no gene assigned.
- hydrogen peroxide [cytoplasm] <=> hydrogen peroxide [nucleus]. hydrogen peroxide transport, no gene assigned.
- myo-inositol hexakisphosphate [cytoplasm] <=> myo-inositol hexakisphosphate [nucleus]. inositol hexakisphosphate transport, no gene assigned.
- L-glutamate [cytoplasm] <=> L-glutamate [nucleus]. L-glutamate transport, no gene assigned.
- L-glutamine [cytoplasm] <=> L-glutamine [nucleus]. L-glutamine transport, no gene assigned.
- nicotinamide [cytoplasm] <=> nicotinamide [nucleus]. nicotinamide diffusion, no gene assigned.
- NMN [cytoplasm] <=> NMN [nucleus]. NMN transport, no gene assigned.
- UMP [cytoplasm] <=> UMP [nucleus]. UMP transport, no gene assigned.
- H2O [cytoplasm] <=> H2O [nucleus]. water diffusion, no gene assigned.
- 1-phosphatidyl-1D-myo-inositol 4,5-bisphosphate [nucleus] <=> 1-phosphatidyl-1D-myo-inositol 4,5-bisphosphate [cytoplasm]. 1-phosphatidyl-1D-myo-inositol 4,5-bisphosphate transport, nucleus-cytoplasm, no gene assigned.
- diglyceride [nucleus] <=> diglyceride [cytoplasm]. diglyceride transport, nucleus-cytoplasm, no gene assigned.
- S Adenosyl L methionine [nucleus] <=> S Adenosyl L methionine [cytoplasm]. S_Adenosyl_L_methionine transport, no gene assigned.
- S Adenosyl L homocysteine [nucleus] <=> S Adenosyl L homocysteine [cytoplasm]. S_Adenosyl_L_homocysteine transport, no gene assigned.